One subsystem of 1776045.0 (lanl/friendlyNets), a genome-scale metabolic model of Clostridium sp. C105KSO13: 3 reactions and 8 genes.
The model file names no subsystems; reactions are grouped by the subsystem or pathway that their identifiers have in BiGG, VMH, KEGG or MetaCyc, so a group may be only a fragment of its pathway.

1. Sedoheptulose 1,7-bisphosphate D-glyceraldehyde-3-phosphate-lyase, EC 4.1.2.-, 4.1.2.13
   Sedoheptulose 1,7-bisphosphate <=> D-Erythrose4-phosphate + Glycerone-phosphate  (cytosol)
   Genes: WP_089982169.1 or WP_089983948.1 or WP_089982959.1

2. D-Fructose 6-phosphate:D-glyceraldehyde-3-phosphate glycolaldehyde transferase, EC 2.2.1.1
   D-fructose-6-phosphate + Glyceraldehyde3-phosphate <=> D-Xylulose5-phosphate + D-Erythrose4-phosphate  (cytosol)
   Genes: WP_089983723.1 or WP_089982469.1 or WP_089983724.1 or WP_089982467.1 or WP_089983072.1

3. D-fructose-6-phosphate D-erythrose-4-phosphate-lyase (adding phosphate, acetyl-phosphate-forming), EC 4.1.2.22
   Phosphate + 6-O-phosphonato-beta-D-fructofuranose => H2O + Acetylphosphate + D-Erythrose4-phosphate  (cytosol)

Subsystem: Carbon fixation in photosynthetic organisms